Cysteine Metabolism in an organism or community that the file does not name
Subsystem of iJSPcarbinolicus (SophiaSantos/DesignOptimizationMicrobialCommunities), a genome-scale metabolic model of an organism or community that the file does not name. It holds 6 reactions and 9 genes.
The model file names no subsystems; reactions are grouped by the subsystem or pathway that their identifiers have in BiGG, VMH, KEGG or MetaCyc, so a group may be only a fragment of its pathway.

1. Sulfate adenyltransferase (SADT2), EC 2.7.7.4
   ATP C10H12N5O13P3 + H2O + GTP C10H12N5O14P3 + Sulfate → Diphosphate + Adenosine 5'-phosphosulfate + GDP C10H12N5O11P2 + Phosphate  (cytosol)
   Genes: Pcar_1768 and Pcar_1769

2. Adenylyl-sulfate kinase (ADSK), EC 2.7.1.25
   Adenosine 5'-phosphosulfate + ATP C10H12N5O13P3 → H+ + ADP C10H12N5O10P2 + 3'-Phosphoadenylyl sulfate  (cytosol)
   Genes: Pcar_1768 and Pcar_1769

3. Phosphoadenylyl-sulfate reductase (thioredoxin) (PAPSR), EC 1.8.4.8
   Reduced thioredoxin + 3'-Phosphoadenylyl sulfate → 2 H+ + Oxidized thioredoxin + Adenosine 3',5'-bisphosphate + Sulfite  (cytosol)
   Genes: Pcar_1770

4. Sulfite reductase (NADPH2) (SULR), EC 1.8.1.2
   3 NADP+ + Hydrogen sulfide + 3 H2O ⇌ 4 H+ + 3 NADPH + Sulfite  (cytosol)
   Genes: Pcar_1767

5. Serine O-acetyltransferase (SERAT), EC 2.3.1.30
   ser-L + Acetyl-CoA ⇌ coa + O-Acetyl-L-serine  (cytosol)
   Genes: Pcar_1862

6. Cysteine synthase (CYSS), EC 2.5.1.47, 2.5.1.65
   Hydrogen sulfide + O-Acetyl-L-serine → cys-L + Acetate  (cytosol)
   Genes: Pcar_1534 or Pcar_1718 or Pcar_2430 or Pcar_3005